AGORA2 Ureaplasma parvum serovar 3 str ATCC 27815: Exchange/demand reaction
Organism: Ureaplasma parvum serovar 3 str ATCC 27815
89 reactions and 100 genes.

- ATP + H2O -> ADP + H+ + phosphate in the cytosol. Demand for ATP, Cytosolic, no gene assigned. MetaNetX MNXR892.
- -> DNA replication in the cytosol. DNA replication, encoded by UPA3_RS02180 and UPA3_RS02635 and UPA3_RS01815 and (UPA3_RS02950 or UPA3_RS02950) and parC and UPA3_RS00410 and (UPA3_RS01820 or UPA3_RS01820) and UPA3_RS01620 and dnaX and ligA and unknown gene and UPA3_RS00105 and unknown gene and (dnaG or dnaG) and (gyrB or gyrB) and (dnaA or dnaA) and holA and unknown gene and UPA3_RS00745 and (gyrA or gyrA) and parE and unknown gene and (topA or topA).
- -> Protein biosynthesis in the cytosol. Protein biosynthesis, encoded by alaS and UPA3_RS01385 and unknown gene and pheT and rplQ and rplN and aspS and rpsI and rpsE and hisS and rpsU and rpsC and UPA3_RS01215 and tyrS and rpsL and argS and rpsG and rpsP and UPA3_RS01270 and rplB and rpsK and rpsS and UPA3_RS02910 and rplM and rplA and rplO and serS and rplX and rpsR and rplJ and rpsT and rpmC and ileS and rplE and rplI and gltX and rpsM and pheS and rplF and unknown gene and rplC and trpS and rpmF and thrS and unknown gene and metG and unknown gene and rpmB and rpsJ and cysS and rpsO and rplP and (fmt or fmt) and asnS and rpsD and rpmH and rpsB and rplV and rpmA and rpsH and UPA3_RS02915 and rplR and leuS and gatB and rplS and rplT and rplD and (tilS or tilS) and rpmJ and rpmE and rpmI and rplL and rplU and rpsQ and lysS and rpmG and rpsF.
- -> RNA transcription in the cytosol. RNA transcription, encoded by unknown genes and rnc and trmD and unknown gene and UPA3_RS01835 and rpoB and rpoC and rpoA and (rnpA or rnpA) and nusA.
Boundary reactions, cytosol, leaves the system: 5-deoxyribose.
Boundary reactions, extracellular space, both ways: 2-Demethylmenaquinone 8; Acetate; Adenine; L-alanine; L-alanyl-L-aspartate; L-alanyl-L-glutamine; L-alanyl-L-glutamate; L-alanylglycine; L-alanyl-L-histidine; L-alanyl-L-leucine; L-alanyl-L-threonine; L-arginine; L-aspartate; calcium(2+); Cadmium; L-cysteinylglycine; Citrate; Chloride; Carbon dioxide; Co2+; Cu2+; 2-deoxyadenosine; Deoxycytidine; Gemcitabine; 2,2-Difluorodeoxyuridine; Fe2+; Fe3+; Ferrichrome; Folate; L-glutamate; Glycyl-L-asparagine; Glycyl-L-aspartate; Glycerol; Glycerol 3-phosphate; Gly-Cys; Glycyl-L-glutamine; Glycyl-L-glutamate; Glycylleucine; Glycyl-L-methionine; Glycylphenylalanine; Glycylproline; Glycyl-L-tyrosine; Guanosine; Reduced glutathione; proton; Water; Hg2+; L-histidine; L-isoleucine; potassium; L-leucine; L-lysine; L-methionine; L-methionyl-L-alanine; magnesium; Mn2+; Menaquinone 8; Nicotinate; Ammonium; Nitrite; O2; octadecanoate (n-C18:0); Lead; L-phenylalanine; Protoheme; hydrogenphosphate; (R)-Pantothenate; L-proline; Putrescine; Ubiquinone-8; Riboflavin; Siroheme; sulfate; Spermidine; Thiamin; Thiamin monophosphate; L-threonine; Thymidine; L-tryptophan; L-tyrosine; Urea; L-valine; Zinc.
Boundary reactions, cytosol, both ways: Produced biomass.

Genes: UPA3_RS02180, UPA3_RS02635, UPA3_RS01815, UPA3_RS02950, parC, UPA3_RS00410, UPA3_RS01820, UPA3_RS01620, dnaX, ligA, UPA3_RS00105, dnaG, gyrB, dnaA, holA, UPA3_RS00745, gyrA, parE, topA, alaS, UPA3_RS01385, pheT, rplQ, rplN, aspS, rpsI, rpsE, hisS, rpsU, rpsC, UPA3_RS01215, tyrS, rpsL, argS, rpsG, rpsP, UPA3_RS01270, rplB, rpsK, rpsS, UPA3_RS02910, rplM, rplA, rplO, serS, rplX, rpsR, rplJ, rpsT, rpmC, ileS, rplE, rplI, gltX, rpsM, pheS, rplF, rplC, trpS, rpmF, thrS, metG, rpmB, rpsJ, cysS, rpsO, rplP, fmt, asnS, rpsD, rpmH, rpsB, rplV, rpmA, rpsH, UPA3_RS02915, rplR, leuS, gatB, rplS, rplT, rplD, tilS, rpmJ, rpmE, rpmI, rplL, rplU, rpsQ, lysS, rpmG, rpsF, rnc, trmD, UPA3_RS01835, rpoB, rpoC, rpoA, rnpA, nusA